Exchange/demand reactions in Homo sapiens
Subsystem of blankName (saracardoso/Metabolic_Models), a genome-scale metabolic model of Homo sapiens. It holds 1497 reactions.

1. Transport of Myo-Inositol 1-Phosphate, Proton Symport (MAR10389)
   H+ [extracellular] + inositol-1-phosphate [extracellular] <=> H+ [cytosol] + inositol-1-phosphate [cytosol]
   Evidence: PMID 8145081

Boundary reactions, extracellular, both ways: benzo[a]pyrene; naphthalene; aflatoxin B1; trichloroethene; bromobenzene; 7,12-dimethylbenz[a]anthracene; 4-(n-nitrosomethylamino)-1-(3-pyridyl)-1-butanone; 1-nitronaphthalene; 1,1-dichloroethylene; 1,2-dibromoethane; TAG-extraction; propanoate; butyrate; valeric acid; hexanoic acid; octanoic acid; nonanoic acid; decanoic acid; glucose; linoleate; linolenate; phytanic acid; histidine; isoleucine; leucine; lysine; methionine; phenylalanine; threonine; tryptophan; valine; H2O; O2; LDL remnant; CO2; alanine; asparagine; glutamine; tyrosine; cysteine; arginine; glycine; proline; serine; aspartate; glutamate; Pi; NH3; sulfate; urate; Fe2+; HCO3-; H+; choline; ethanolamine; glycerol; acetate; ornithine; sulfite; methylimidazoleacetic acid; 4-aminobutyrate; dopamine; noradrenaline; 5-hydroxy-L-tryptophan; adrenaline; Fe3+; D-aspartate; D-alanine; ethanol; 5-formyl-THF; H2S; 1-methylnicotinamide; heme; dihydroneopterin; biotin; biocytin; keratan sulfate I; keratan sulfate II (core 2-linked); keratan sulfate II (core 4-linked); chondroitin sulfate A (GalNAc4S-GlcA) proteoglycan; chondroitin sulfate B - dermatan sulfate (IdoA2S-GalNAc4S) proteoglycan; chondroitin sulfate C (GalNAc6S-GlcA) proteoglycan; chondroitin sulfate D (GlcNAc6S-GlcA2S) proteoglycan; chondroitin sulfate E (GalNAc4,6diS-GlcA) proteoglycan; hyaluronate; de-Fuc form of PA6; sialyl-Tn antigen; estradiol-17beta 3-glucuronide; sarcosine; acetoacetate; pyruvate; (R)-3-hydroxybutanoate; L-lactate; D-lactate; mannose; xylitol; fructose; galactose; ADP-ribose; nicotinate; riboflavin; pyridoxine; pantothenate; folate; retinol; nitrite; chloride; alpha-tocopherol; alpha-tocotrienol; gamma-tocopherol; ITP; dITP; ascorbate; thiamin; hydrogen-cyanide; homoserine; leukotriene F4; oxalate; lipoic acid; glucosamine; 2-acetyl-1-alkyl-sn-glycero-3-phosphocholine; 1-organyl-2-lyso-sn-glycero-3-phosphocholine; citrulline; D-xylose; glycophosphatidylinositol-(GPI)-anchored-protein-precursor; 13-cis-retinoyl-glucuronide; 25-hydroxyvitamin D2; calcidiol; 2-hydroxybutyrate; 2-methylcitrate; 3,4-dihydroxyphenylethyleneglycol; L-dopa; cGMP; L-3-amino-isobutanoate; D-3-amino-isobutanoate; 4-hydroxy-debrisoquine; 4-hydroxyphenylacetate; isocaproic-aldehyde; 4-pyridoxate; 5-alpha-dihydrotestosterone; pentaglutamyl-folate(DHF); 5-hydroxy-omeprazole; 5-methyl-THF; hexaglutamyl-folate(DHF); heptaglutamyl-folate(DHF); L-arabitol; acetaldehyde; acetone; 3,8-LD1; disialylgalactosylgloboside.

Boundary reactions, extracellular, both ways: adenine; adenosine; ADP; ADP-ribose-2-phosphate; etiocholan-3alpha-ol-17-one 3-glucuronide; 1-alkyl-2-lysoglycerol-3-phosphocholine; AKG; beta-alanine; aldosterone; AMP; androsterone; androsterone-glucuronide; antipyrine; 20alpha-hydroxy-4-pregnen-3-one; aquacob(III)alamin; L-arabinose; bilirubin-bisglucuronoside; bilirubin; cAMP; beta-carotene; (-)-trans-carveol; cys-gly; cholate; glycocholate; taurocholate; glycochenodeoxycholate; taurochenodeoxycholate; cholesterol; citrate; CMP; CO; creatine; cytosine; L-carnitine; cortisol; corticosterone; cytidine; deoxycytidine; deoxyadenosine; debrisoquin; dehydroascorbic acid; dehydroepiandrosterone sulfate; dihydrofolate; deoxyinosine; edaravone; 2,6-dimethylheptanoyl-carnitine; dopamine-3-O-sulfate; deoxyuridine; aflatoxin B1-exo-8,9-epoxide; estradiol-17beta; estrone 3-sulfate; formate; fucfucfucgalacglc13galacglcgal14acglcgalgluside heparan sulfate; globoside; GD1c; GDP; betaine; glycerate; GMP; GP1calpha; GQ1b; GQ1balpha; guanosine; GT1a; GSSG; GSH; GTP; guanine; H2O2; 4-hydroxy-17beta-estradiol; hypoxanthine; IMP; inositol; inosine; cystine; leukotriene B4; leukotriene C4; LTD4; leukotriene E4; limonene; maltose; methanol; L-metanephrine; methylglyoxal; NAD+; NADP+; nicotinamide; NO; norepinephrine sulfate; 9-O-acetylated-GD3; 9-O-acetylated-GT3; omeprazole; (1R,2S)-naphthalene 1,2-oxide; phenylacetylglutamine; progesterone; prostaglandin D2; prostaglandin E1; prostaglandin E2; prostaglandin F2alpha; pyridoxamine; pyridoxal; ribitol; retinoate; retinoyl-glucuronide; ribose; (S)-3-sulfolactate; sphinganine-1-phosphate; sphingosine-1-phosphate; serotonin; succinate; sucrose; D-tagatose; taurine; thiocyanate; THF; thymine; thymidine; thyroxine; triiodothyronine; testosterone; thiosulfate; thromboxane A2; UDP; UMP; uracil; urea; uridine; UTP; vitamin D2; vitamin D3; XTP; estriol; etiocholanolone; D-ornithine; D-arginine; creatinine; glucose-1,6-bisphosphate; L-iduronic acid; D-glucitol; G00022; orotate; pyridoxal-phosphate; xanthurenate; homovanillate; V3(NeuAc)2-Gb5Cer; n5m2masn; coproporphyrin I; coproporphyrin III; gpi_sig; dgpi_prot heparan sulfate.

Boundary reactions, extracellular, both ways: dem2emgacpail_prot heparan sulfate; 3-deoxy-D-glycero-D-galacto-2-nonulosonic acid; mem2emgacpail_prot heparan sulfate; m3gacpail_prot heparan sulfate; spermine; glycogen; adrenic acid; eicosanoate; arachidonate; ATP; DPA; DHA; 1,2-diacylglycerol-LD-TAG pool; (4Z,7Z,10Z,13Z,16Z)-DPA; dihomo-gamma-linolenate; omega-3-arachidonic acid; elaidate; (S)-Glycerate; palmitate; palmitolate; cerotic acid; histamine; margaric acid; lignocerate; gamma-linolenate; 2-lysolecithin pool; nervonic acid; stearate; oleate; PC-LD pool; PG-CL pool; Phytanate; PS-LD pool; pentadecylic acid; retinyl-ester; stearidonic acid; TAG-VLDL pool; (6Z,9Z,12Z,15Z,18Z,21Z)-THA; (9Z,12Z,15Z,18Z,21Z)-TPA; (6Z,9Z,12Z,15Z,18Z)-TPA; (9Z,12Z,15Z,18Z)-TTA; EPA; myristic acid; cis-vaccenic acid; cholesterol-ester pool; cholest-5-ene-3beta,7alpha,24(S)-triol; cholest-5-ene-3beta,7alpha,27-triol; CTP; dGMP; dGTP; glycerone; DHAP; FAD; formaldehyde; glucose-1-phosphate; 3-keto-beta-D-galactose; lactose-6-phosphate; 3-ketolactose; uroporphyrinogen I; coproporphyrinogen I; GM2; GM1; PRPP; UDP-glucose; CDP; MAM00186s; Chenodeoxycholate; taurolithocholate; glycolithocholate; tauroursodeoxycholate; glycoursodeoxycholate; sulfochenodeoxycholate; lithocholate; ursodeoxycholate; sulfoglycolithocholate; sulfotaurolithocholate; prostaglandin A1; prostaglandin A2; prostaglandin B2; prostaglandin E3; prostaglandin F1alpha; prostaglandin G2; hypothiocyanite; Cyanosulfurous Acid Anion; Cyanate; 2,3-cyclic-UMP; 3-UMP; hypochlorite; nitryl-chloride; gamma-CEHC-glucuronide; gamma-carboxyethyl-hydroxychroman; ceramide pool; hepoxilin A3; 3-Hydroxy Butyryl Carnitine; 3-Hydroxydodecanoylcarnitine; 3-Hydroxydecanoylcarnitine; 3-Hydroxyhexadecenoylcarnitine; 3-Hydroxyhexadecanoylcarnitine; 3-Hydroxy-Isovaleryl Carnitine; 3-Hydroxyoctadecadienoylcarnitine; 3-Hydroxyoctadecanoyl Carnitine; 3-Hydroxy-Tetradecanoyl Carnitine; 3-Hydroxy Tetradecenoyl-7-Carnitine; 3-Hydroxy Trans7,10-Hexadecadienoyl Carnitine; 3-Hydroxy Trans5,8Tetradecadienoyl Carnitine; Decanoyl Carnitine; Sebacoyl Carnitine; Dodecanedioyl Carnitine; Hexadecanedioic Acid Mono-L-Carnitine Ester; Malonyl Carnitine; O-butanoylcarnitine; Tiglyl Carnitine; Glutaryl Carnitine; Hexanoyl Carnitine; Adipoyl Carnitine; L-octanoylcarnitine; Suberyl Carnitine; cis-erucic acid; behenic acid; Docosanedioicacid; Isovaleryl Carnitine; trans-4-hydroxy-L-proline; carnosine; 3alpha,12alpha-dihydroxy-5beta-cholanate; Glycylsarcosine; Leucylleucine; taurodeoxycholate; FMN; ubiquinone; ubiquinol; 4-hydroxyphenylpyruvate; 3-methyl-2-oxobutyrate; 2-oxo-3-methylvalerate; 4-methyl-2-oxopentanoate; 5-oxoproline; SAH; AICAR; anthranilate; N-carbamoyl-L-aspartate; 2-phospho-D-glycerate; 5-hydroxyindoleacetate; phosphocholine; L-cystathionine; dCMP; dimethylglycine; ethanolamine-phosphate; sn-glycerol-3-PC; glyceraldehyde; guanidinoacetate; homocysteine.

Boundary reactions, extracellular, both ways: isocitrate; 4-hydroxy-2-quinolinecarboxylic acid; L-2-aminoadipate; kynurenine; PEP; quinolinate; xanthosine; 3-phospho-D-glycerate; 3-hydroxyanthranilate; UDP-glucuronate; 3-hydroxy-L-kynurenine; sn-glycerol-3-phosphate; argininosuccinate; O-acetylcarnitine; O-propanoylcarnitine; (6Z,9Z)-octadecadienoylcarnitine; octadecenoylcarnitine(5); stearoylcarnitine; L-palmitoylcarnitine; palmitoleoyl-carnitine; 8,9-EET; 12(S)-HPETE; 15(S)-HPETE; 15-Keto-Prostaglandin F2A; 4-hydroxyphenyllactate; 3-hydroxyisobutyrate; hydracrylate; 3-(3-Hydroxy-Phenyl)Propionate Hydroxy Derivative Glucuronide; 3-Methylhistidine; 4-acetamidobutanoate; gamma-butyrobetaine; dihydrothymine; 5,6-Dihydrouracil; 5(S)-HPETE; provitamin D3; Acetyl-Glycine; N-acetylornithine; Adipic Acid; SAM; (S)-2-aminobutanoate; 13(S)-HPODE; 5(S)-HETE; prostaglandin J2; lipoxin A4; anandamide; 5,6-EET; 11,12-EET; 14,15-EET; 9(10)-EpOME; 12(13)-EpOME; 6-oxo-prostaglandin F1alpha; beta-hydroxy-beta-methylbutyrate; 3-O-methyldopa; 6-trans-LTB4; 15(S)-HETrE; 15-deoxy-PGD2; androsterone sulfate; 15(S)-HEPE; leukotriene B5; 14,15-DiHETE; cortisone; Dodecanedioic Acid; (9E)-octadecenoylcarnitine; methylmalonate; Hexadecanediocacid; homogentisate; Homocitrulline; hexanoyl-CoA; linoleic-carnitine; L-pipecolate; (R)-mevalonate; inositol-1-phosphate; L-hydroxylysine; Sebacicacid; Suberic Acid; N6,N6,N6-trimethyl-L-lysine; tetradecenoylcarnitine(5); thromboxane B2; urocanate; 10-HETE; 3-(3-Hydroxy-Phenyl)Propionate; 3-methoxytyramine; 5-aminolevulinate; D-Arabitol; allantoin; cis-gondoic acid; lauric acid; glycolate; L-cysteate; phenylacetate; 3-phosphoserine; hippurate; benzoate; normetanephrine; 16alpha-hydroxyestrone; retinal; maltotetraose; L-Prolinylglycine; dihydrobiopterin; tetrahydrobiopterin; Cystyl-Glutaminyl-Methionine; SM pool; L-Homocystine; F1alpha; N-acetylgalactosamine; N-acetylneuraminate; creatine-phosphate; azelaic acid; 3alpha,7alpha-dihydroxy-5beta-cholestanate; 3alpha,7alpha,12alpha-trihydroxy-5beta-cholestanate; 7alpha-hydroxycholest-4-en-3-one; 2-oxobutyrate; D-gluconic acid; fumarate; Glycylleucine; Glycylproline; malate; PPi; indoleacetate; NH4+; galactitol; glucuronate; putrescine; spermidine; xanthine; 4-hydroxybenzoate; 3,4-dihydroxyphenylacetate; phenylpyruvate; tyramine; 2-hydroxyphenylacetate; lanosterol; vanillylmandelate; glyoxalate; isovalerylglycine; Succinylacetone; 2-Hydroxy-Isovalerate; 2-Methyl-3-Hydroxy-Valerate; 3-Hydroxy-3-Methyl-Glutarate; 3-Hydroxy-Glutarate; 4-Hydroxy-Butyrate; N-acetyl-L-cysteine; 4-coumarate; 15(R)-HEPE; ecgonine-methyl ester; 12-hydroxy-arachidonate; 18-hydroxy-arachidonate; squalene; 5-guanidino-2-oxopentanoate; 4-androstene-3,17-dione; dehydroepiandrosterone.

Boundary reactions, extracellular, both ways: 5alpha-androstane-3,17-dione; 5alpha-androstane-3alpha,17beta-diol; estrone; 2-hydroxyestrone; 2-methoxyestradiol-17beta; 21-hydroxyallopregnanolone; 11-deoxycortisol; 11-deoxycorticosterone; pregnenolone; allopregnanolone; 17alpha-hydroxyprogesterone; 17alpha-hydroxypregnenolone; 5alpha-pregnane-3,20-dione; pregnenolone sulfate; 17alpha-hydroxypregnenolone sulfate; 24-hydroxycholesterol; 26-hydroxycholesterol; 25-hydroxycholesterol; desmosterol; cholesterol-sulfate; 3-iodo-L-tyrosine; 3,5-diiodo-L-tyrosine; 13-cis-retinoate; 9-cis-retinoate; 2,5-dihydroxybenzoate; 3,4-dihydroxymandelate; formyl-N-acetyl-5-methoxykynurenamine; peroxynitrite; (18R)-HEPE; 5(S)-HEPE; 5,15-DiHETE; 11-dehydro-thromboxane B2; 4-hydroxy-2-nonenal; homocysteine-thiolactone; gamma-glutamyl-cysteine; N8-acetylspermidine; 5-methoxytryptophol; melatonin; 6-hydroxymelatonin; picolinic acid; salsolinol; uroporphyrin I; N-methylhistamine; porphobilinogen; 1,3-diaminopropane; methylamine; propane-1,2-diol; L-xylulose; D-xylulose; malonic-dialdehyde; sphingosine; hexadecenoylcarnitine(9); imidazole-4-acetate; 5-hydroxytryptophol; 5,10-methylene-THF; protoporphyrin; aminoacetone; quinonoid dihydrobiopterin; sphinganine; selenomethionine; N1-acetylspermidine; calcitriol; pristanic acid; 12,13-hydroxyoctadec-9(z)-enoate; 9,10-hydroxyoctadec-12(Z)-enoate; fructose-1,6-bisphosphate; cocaine; 5-amino-2-oxopentanoic acid; apoC1; apoE; Dopamine 4-O-Sulphate; GD3; glucosylceramide pool; GM3; CMP-N-acetylneuraminate; 3,4-Dihydroxyphenylethanol; PI pool; 12(S)-HHT; Galactosyl Glucosyl Ceramide; GA1; NADH; Ursodeoxycholic acid 3-sulfate; 12-HT or M-VI, 12-hydroxy tacrolimus; 1,4-Dihydroxy-midazolam; 2-hydroxy-atorvastatin-lactone-glucuronide; 3'-S-hydroxy-pravastatin; 3'-S-hydroxy-pravastatin-tetranor; 4-hydroxy-atorvastatin-lactone / para-hydroxy-atorvastatin lactone; allopurinol; AM19 (cyclosporine); AM4N9 (cyclosporine); atorvastatin-lactone; cyclosporine; desacyl dehydro-pravastatin; Midazolam; acid metabolite of nifedipine; lactone form of nifedipine; oxypurinol; pravastatin; Tacrolimus; 2-arachidonoylglycerol; TAG-chylomicron pool; (10Z)-heptadecenoic acid; (11Z,14Z)-eicosadienoic acid; (11Z,14Z,17Z)-eicosatrienoic acid; (13Z)-eicosenoic acid; (13Z,16Z)-docosadienoic acid; 10,13,16,19-docosatetraenoic acid; 10,13,16-docosatriynoic acid; 12,15,18,21-tetracosatetraenoic acid; 13,16,19-docosatrienoic acid; 9-eicosenoic acid; 9-heptadecylenic acid; cis-cetoleic acid; henicosanoic acid; mead acid; nonadecylic acid; physeteric acid; tricosanoic acid; tridecylic acid; ximenic acid; retinyl palmitate; biomass; chenodiol; LacCer pool; steroids; xenobiotics; arachidonate derivatives.

Boundary reactions, extracellular, closed by default: chylomicron; SMCFA-blood-pool; heptylic acid; undecylic acid; NEFA blood pool in; VLDL; HDL; LDL; chylomicron remnant; VLDL remnant; HDL remnant; NEFA blood pool out; phospholipids extracellular pool; PNP; lactose; thiamin-P; thiamin-PPP; heparan sulfate proteoglycan; keratan sulfate I, degradation product 1; hyaluronan biosynthesis, precursor 1; PA6; n2m2nmasn; disialyl-T antigen; LPL; iodide; gamma-tocotrienol; chitin-component; selenate; 10-formyl-THF; 10-formyl-THF-glu(5); 10-formyl-THF-glu(6); 10-formyl-THF-glu(7); fatty acid pool; 24R,25-dihyoxyvitamin D2; (24R)-24,25-dihydroxycalciol; 4-nitrocatechol; 4-hydroxy-tolbutamide; 4-nitrophenyl-sulfate; 5alpha-dihydrotestosterone-glucuronide; 5alpha-dihydrotestosterone-sulfate; pentaglutamyl-folate(THF); 6beta-hydroxytestosterone; hexaglutamyl-folate(THF); heptaglutamyl-folate(THF); type III A glycolipid; type IIIAb; N-acetylglucosamine; acetylcholine; sialyl(1,3)-sialyl(2,6)-galactosylgloboside; sialyl(2,3)-sialyl(2,6)-galactosylgloboside; VI3NeuAc-nLc6Cer; alpha-pinene-oxide; (+)-alpha-pinene; bilirubin-monoglucuronoside; coumarin; deoxyguanosine; digalactosylceramidesulfate; deoxyribose; ebastine; hydroxylated-ebastine; 16-glucuronide-estriol; estrone-glucuronide; III3Fuc-nLc6Cer; glycolipid; fucacgalfucgalacglcgalgluside heparan sulfate; IV3NeuAc,III3Fuc-nLc4Cer; IV3Neu5Ac,III4Fuc-Lc4Cer; fucfuc132galacglcgal14acglcgalgluside heparan sulfate; fucfucfucgalacglcgal14acglcgalgluside heparan sulfate; lacto-N-fucopentaosyl-III-ceramide; fucgalfucgalacglcgalgluside heparan sulfate; fucosyl-galactosylgloboside; 6-deoxy-L-galactose; gal-glcnac-gal-globoside; galfuc12gal14acglcgalgluside heparan sulfate; galfucgalacglcgal14acglcgalgluside heparan sulfate; galgalfucfucgalacglcgalacglcgal14acglcgalgluside heparan sulfate; galgalgalthcrm heparan sulfate; GD1beta; (5-L-glutamyl)-L-amino acid; GP1c; umbelliferone; 6-hydroxypaclitaxel; IDP; leukotriene A4; maltotriose; 3-mercaptolactate-cysteine-disulfide; nifedipine; hydroxy-nifedipine; O2-; hydroxide; [protein]-L-lysine; perillyl alcohol; sphingosylphosphorylcholine; starch structure 1; starch structure 2; paclitaxel; tolbutamide; trehalose; 3,5,3-triiodothyronine-4-sulfate; testosterone glucuronide; testosterone sulfate; tyramine-O-sulfate; 12-hydroxydodecanoic acid; 14-hydroxytetradecanoic acid; 16-hydroxyhexadecanoic acid; 19-hydroxytestosterone; galactosylglycerol; maltodecaose; phenylacetylglycine; itaconate; ADP-glucose; ADP-mannose; D-ribulose; hyodeoxycholate; glycodeoxycholate; 4-nitrophenyl-phosphate; 5-L-gamma-glutamyl; agmatine; G00032; G00086; N-acetyl-D-mannosamine; spermine dialdehyde; G00040; G00079; G00082; G00083; glcnac-alpha-1,4-core 2; eumelanin; core 5; core 7; core 8; 4-hydroxyretinoic acid; dolichol; albumin; Fatty Acid 9-Cis-Retinol; ceramide-1P pool; Ley Glycolipid; Leb Glycolipid; glycogenin G4G7; Glycogen, Structure 4 (Glycogenin-1,6-{2[1,4-Glc], [1,4-Glc]}); Glycogen, Structure 5 (Glycogenin-2[1,4-Glc]); (6Z,9Z)-octadecadienoic acid; 1-acylglycerol-3P pool; PE-LD pool; cholest-5-ene-3beta,7alpha,25-triol; 4-aminobutanal; 6-[(1S,2R)-1,2-dihydroxy-3-triphosphooxypropyl]-7,8-dihydropterin; dTMP; dTTP.

Boundary reactions, extracellular, closed by default: isomaltose; gamma-glutamyl-beta-cyanoalanine; gamma-glutamyl-3-aminopropiononitrile; prostaglandin H2; prostaglandin I2; dTDP; L-3-cyanoalanine; antichymotrypsin; antitrypsin; apoA1; fibrinogen; haptoglobin; plasminogen; prothrombin; chitobiose; reverse triiodthyronine; prostaglandin B1; prostaglandin C1; prostaglandin C2; malonyl-CoA; eicosanoyl-CoA; CoA; 3-oxodocosanoyl-CoA; spermine monoaldehyde; spermidine monoaldehyde 2; spermidine dialdehyde; spermidine monoaldehyde 1; maltopentaose; beta-casomorphin; beta-casomorphin (1-6); neocasomorphin; neocasomorphin (1-5); apelin-13; apelin-(1-12); maltoheptaose; maltononaose; kinetensin; kinetensin 1-7; kinetensin 1-8; neuromedin N; neuromedin N(1-4); kinetensin 1-3; kinetensin 4-8; N-acetyl-seryl-aspartyl-lysyl-proline; N-acetyl-seryl-aspartate; lysyl-proline; UDP-galactose; D-galactosyl-N-acylsphingosine; alloxan; alpha-CEHC-glucuronide; 3-carboxy-alpha-chromanol; Succinyl Carnitine; Lauroyl Carnitine; Tetradecadienoyl Carnitine; D-alanyl-D-alanine; Beta-Glucans; Beta Glucan-Glycocholate Complex; Beta Glucan-Taurocholic Acid Complex; Beta Glucan-Taurodeoxycholic Acid Complex; Glycyl-Glycine; Gums; Guar Gum-Deoxyxholic Acid Complex; Guar Gum-Glycocholate Complex; Guar Gum-Taurocholic Acid Complex; Leucyl-Glycine; Pectin; Pectin-Deoxycholic Acid Complex; Pectin-Glycocholate Complex; Pectin-Taurocholic Acid Complex; Psyllium; Psillium-Glycocholic Acid Complex; Psyllium-Taurocholic Acid Complex; Psyllium-Taurodeoxycholic Acid Complex; S-Sulfo-L-Cysteine; cysteamine; dephospho-CoA; hypotaurine; phosphopantetheine; pantetheine; 5-methylthioadenosine; 3-ureidopropionate; xanthosine-5-phosphate; nicotinate ribonucleotide; orotidine-5-phosphate; 3-Methyl-Thio-Propionate; 21-hydroxypregnenolone; 2-oxoadipate; 3-ureidoisobutyrate; Acetyl-L-Lysine; Acetyl-Threonine; 2-Hydroxyadipic Acid; 19-Hydroxyandrost-4-Ene-3,17-Dione; biliverdin; N-acetylmethionine; lipoxin B4; N-acetyl-L-alanine; N-acetyl-L-asparagine; 5,12,20-TriHETE; N-formimino-L-glutamate; homocarnosine; 20-COOH-LTB4; 20-OH-LTB4; N-acetyl-L-aspartate; N-(omega)-hydroxyarginine; saccharopine; Cia-5,8, Tetradecadienoic Acid; threonate; 1-Vaccenoyl-Cholesterol, Cholesterol-Ester (18:1, Delta 11); 1-Linoleoyl-Cholesterol, Cholesterol-Ester (18:2, Delta 9, 12); 1-Gamma-Linolenoyl-Cholesterol, Cholesterol-Ester (18:3, Delta 6, 9, 12); Cholesteryl Arachidonate, Cholesterol-Ester (20:4, Delta 5,8,11,14); 1-Timnodnoyl-Cholesterol, Cholesterol-Ester (20:5, Delta 5,8,11,14,17); Cholesteryl Docosahexanoate, Cholesterol-Ester (22:6, Delta 4,7,10,13,16,19); Acetyl Isoleucine (Chemspider Id: 9964364); N-Acetylleucine; Acetylhomoserine; Phenylacetylglycine_phacgly; N-acetyl-L-glutamate; Glycerol 2-Phosphate; OAA; Phenyllactate; (9E)-tetradecenoic acid; P-Cresol; P-Cresol Sulfate; Alanyl-Arginyl-Cysteine; Alanyl-Arginyl-Glycine; Alanyl-Asparaginyl-Leucine; Alanyl-Glycyl-Lysine; Alanyl-Histidyl-Alanine; Alanyl-Lysine-Threonine; Arginyl-Alanyl-Alanine; Arginyl-Alanine-Phenylalanine; Arginyl-Alanyl-Threonine; Arginyl-Arginine; Arginyl-Arginyl-Lysine; Arginyl-Arginyl-Metheonine; Arginyl-Cystinyl-Glycine; Arginyl-Cystinyl-Serine; Arginyl-Glutamyl-Glutamate; Arginyl-Glutamyl-Proline; Arginyl-Glycyl-Glycine; Arginyl-Histidyl-Threonine; Arginyl-Leucyl-Phenylalanine; Arginyl-Lysyl-Aspartate; Arginyl-Phenylalanine-Arginine; Arginyl-Prolyl-Methionine; Arginyl-Prolyl-Threonine; Arginyl-Seryl-Serine; Argtyrval; Arginyl-Valyl-Cysteine.

Boundary reactions, extracellular, closed by default: Arginyl-Valyl-Tryptophan; Asparaginyl-Asparaginyl-Arginine; Asparaginyl-Cysteinyl-Cysteine; Asparaginyl-Methionyl-Proline; Asparaginyl-Phenylalanyl-Aspartate; Asparaginyl-Phenylalanyl-Cysteine; Asparaginyl-Tyrosyl-Glycine; Asparaginyl-Tyrosyl-Phenylalanine; Asparaginyl-Tyrosyl-Threonine; Asparaginyl-Alanyl-Arginine; Aspartyl-Asparaginyl-Glutamate; Aspartyl-Glutamate; Aspartyl-Glutamyl-Proline; Aspartyl-Glutamyl-Tryptophan; Aspartyl-Histidyl-Cysteine; Aspartyl-Histidyl-Proline; Aspartyl-Lysyl-Glutamate; Aspartyl-Lysyl-Histidine; Aspartyl-Methionyl-Aspartate; Aspartyl-Prolyl-Lysine; Aspartyl-Valyl-Asparagine; Cystyl-Asparaginyl-Methionine; Cystyl-Aspartyl-Phenylalanine; Cystyl-Cysteine; Cystyl-Glutamyl-Histidine; Cystyl-Glutamyl-Tryptophan; Cystyl-Leucyl-Threonine; Cystyl-Seryl-Methionine; Cystyl-Tyrosyl-Asparagine; Glutaminyl-Asparaginyl-Glutamine; Glutaminyl-Histidyl-Histidine; Glutaminyl-Histidyl-Lysine; Glutaminyl-Lysyl-Lysine; Glutaminyl-Lysyl-Tryptophan; Glutaminyl-Prolyl-Glutamate; Glutaminyl-Tryptophanyl-Glutamate; Glutaminyl-Tyrosyl-Leucine; Glutaminyl-Arginyl-Leucine; Glutaminyl-Asparaginyl-Leucine; Glutamyl-Glutamate; Glutamyl-Isoleucyl-Lysine; Glutamyl-Leucine; Glutamyl-Methionine; Glutamyl-Methioninyl-Histidine; Glutamyl-Threonine; Glutamyl-Threonyl-Lysine; Glutamyl-Tryptophanyl-Alanine; Glycyl-Histidyl-Asparagine; Glycyl-Histidyl-Lysine; Glycyl-Lysyl-Cysteine; Glycyl-Lysyl-Phenylalanine; Glycyl-Tyrosyl-Lysine; Glycyl-Valyl-Histidine; Histidyl-Arginyl-Cysteine; Histidyl-Arginyl-Serine; Histidyl-Aspartate; Histidyl-Cystyl-Cysteine; Histidyl-Glutaminyl-Alanine; Histidyl-Glutamate; Histidyl-Glutamyl-Glutamine; Histidyl-Lysyl-Lysine; Histidyl-Histidyl-Lysine; Histidyl-Lysyl-Alanine; Histidyl-Lysyl-Glutamate; Histidyl-Lysyl-Isoleucine; Histidyl-Lysyl-Threonine; Histidyl-Lysyl-Valine; Histidyl-Methionine; Histidyl-Methionyl-Glutamine; Histidyl-Phenylalanyl-Arginine; Histidyl-Prolyl-Lysine; Histidyl-Tryptophanyl-Histidine; Isoleucyl-Arginyl-Isoleucine; Isoleucyl-Asparaginyl-Histidine; Isolecyl-Aspartate; Isolecyl-Glutaminyl-Glutamate; Isolecyl-Glycyl-Arginine; Isolecyl-Prolyl-Lysine; Isolecyl-Seryl-Arginine; Isolecyl-Tryptophanyl-Tyrosine; Leucyl-Alanyl-Arginine; Leucyl-Asparaginyl-Aspartate; Leucyl-Aspartyl-Lysine; Leucyl-Leucyl-Tryptophan; Leucyl-Proline; Leucyl-Prolyl-Arginine; Leucyl-Seryl-Tryptophan; Leucyl-Tryptophan; Leucyl-Tryptophanyl-Arginine; Leucyl-Tyrosyl-Tyrosine; Leucyl-Valine; Lysyl-Arginyl-Leucine; Lysyl-Cysteinyl-Histidine; Lysyl-Glutaminyl-Phenylalanine; Lysyl-Glutamyl-Glutamate; Lysyl-Lysyl-Lysine; Lysyl-Phenylalanyl-Isoleucine; Lysyl-Tryptophanyl-Arginine; Lysyl-Tyrosyl-Isoleucine; Lysyl-Valyl-Phenylalanine; Lysyl-Valyl-Tryptophan; Methionyl-Arginyl-Leucine; Methionyl-Asparaginyl-Tyrosine; Methionyl-Glutaminyl-Tyrosine; Methionyl-Glycyl-Arginine; Methionyl-Histidyl-Lysine; Methionyl-Methionyl-Isoleucine; Methionyl-Phenylalanyl-Arginine; Methionyl-Tryptophanyl-Phenylalanine; Phenylalanyl-Asparaginyl-Methionine; Phenylalanyl-Aspartate; Phenylalanyl-Glutaminyl-Phenylalanine; Phenylalanyl-Leucine; Phenylalanyl-Leucyl-Aspartate; Phenylalanyl-Leucyl-Histidine; Phenylalanyl-Lysyl-Alanine; Phenylalanyl-Lysyl-Proline; Phenylalanyl-Phenylalanine; Phenylalanyl-Phenylalaninyl-Asparagine; Phenylalanyl-Phenylalaninyl-Threonine; Phenylalanyl-Prolyl-Arginine; Phenylalanyl-Seryl-Tryptophan; Phenylalanyl-Threonyl-Lysine; Phenylalanyl-Tryptophanyl-Leucine; Phenylalanyl-Tyrosine; Phenylalanyl-Tyrosinyl-Glutamine; Phenylalanyl-Tyrosinyl-Lysine; Prolyl-Arginyl-Aspartate; Prolyl-Arginyl-Cysteine; Prolyl-Asparaginyl-Cysteine; Prolyl-Cysteine; Prolyl-Glutaminyl-Proline; Prolyl-Glutamatsyl-Lysine; Prolyl-Histidine; Prolyl-Histidyl-Tyrosine; Prolyl-Leucyl-Arginine; Prolyl-Lysyl-Proline; Prolyl-Phenylalanine; Prolyl-Prolyl-Arginine; Prolyl-Prolyl-Proline; Prolyl-Tryptophanyl-Lysine; Prolyl-Tryptophanyl-Threonine; Prolyl-Valyl-Glutamine; Seryl-Arginyl-Alanine; Seryl-Arginyl-Tryptophan; Seryl-Cysteinyl-Arginine; Seryl-Glycyl-Glutamate; Seryl-Lysyl-Histidine; Seryl-Phenylalanyl-Lysine; Seryl-Tryptophanyl-Histidine.

Boundary reactions, extracellular, closed by default: Threonyl-Arginyl-Tyrosine; Threonyl-Asparaginyl-Tyrosine; Threonyl-Glutaminyl-Glutamate; Threonyl-Glutaminyl-Tyrosine; Threonyl-Histidinyl-Histidine; Threonyl-Isoleucyl-Arginine; Threonyl-Methionyl-Arginine; Threonyl-Phenylalanyl-Arginine; Threonyl-Seryl-Arginine; Threonyl-Threonyl-Arginine; Threonyl-Tyrosyl-Methionine; Tryptophanyl-Alanyl-Proline; Tryptophanyl-Arginyl-Alanine; Tryptophanyl-Aspartyl-Aspartate; Tryptophanyl-Glutaminyl-Glutamine; Tryptophanyl-Glutamyl-Glycine; Tryptophanyl-Glutamyl-Leucine; Tryptophanyl-Glutamyl-Proline; Tryptophanyl-Glutamyl-Tyrosine; Tryptophanyl-Glycyl-Leucine; Tryptophanyl-Glycyl-Phenylalanine; Tryptophanyl-Glycyl-Valine; Tryptophanyl-Histidyl-Methionine; Tryptophanyl-Isoleucyl-Lysine; Tryptophanyl-Isoleucyl-Tryptophan; Tryptophanyl-Leucyl-Valine; Tryptophanyl-Lysine; Tryptophanyl-Methionyl-Arginine; Tryptophanyl-Methionyl-Valine; Tryptophanyl-Phenylalanine; Tryptophanyl-Prolyl-Glycine; Tryptophanyl-Prolyl-Leucine; Tryptophanyl-Prolyl-Valine; Tryptophanyl-Seryl-Tyrosine; Tryptophanyl-Threonyl-Glutamate; Tryptophanyl-Threonyl-Isoleucine; Tryptophanyl-Threonyl-Tyrosine; Tryptophanyl-Tyrosyl-Glutamine; Tryptophanyl-Tyrosyl-Tyrosine; Tryptophanyl-Valyl-Aspartate; Tyrosyl-Alanine; Tyrosyl-Alaninyl-Phenylalanine; Tyrosyl-Arginyl-Glutamate; Tyrosyl-Arginyl-Serine; Tyrosyl-Aspartyl-Arginine; Tyrosyl-Cysteinyl-Glycine; Tyrosyl-Cysteinyl-Threonine; Tyrosyl-Glutamate; Tyrosyl-Leucyl-Arginine; Tyrosyl-Phenylalanyl-Tyrosine; Tyrosyl-Threonine; Tyrosyl-Tryptophanyl-Phenylalanine; Tyrosyl-Tyrosine; Tyrosyl-Valyl-Methionine; Valyl-Arginyl-Glycine; Valyl-Histidyl-Asparagine; Valyl-Leucyl-Phenylalanine; Valyl-Lysyl-Tyrosine; Valyl-Phenylalanyl-Arginine; Valyl-Prolyl-Tryptophan; Valyl-Seryl-Arginine; Valyl-Tryptophanyl-Phenylalanine; Valyl-Tryptophanyl-Valine; Valyl-Valine; Tryptophanyl-Glycyl-Aspartate; Hexanoate (N-C6:0); core 4; glcnac-alpha-1,4-core 1; de-Fuc form of PA6 (wo peptide linkage); cis-aconitate; O-methylhippurate; glycogenin G4G4; 5beta-cholestane-3alpha,7alpha,26-triol; 7alpha,12alpha-dihydroxycholest-4-en-3-one; 7-Ketolithocholate; Glycyl-Phenylalanine; D-glucarate; maltohexaose; 2-methylbutyrylglycine; 3-methylcrotonoylglycine; N-Acetyl-Tyrosine; Vanil-Lactate; N-Acetylvanilalanine; 2-Hydroxy-3-Methyl-Valerate; 2-Methyl-3-Hydroxy-Butyrate; 3-Methyl-Glutaconate; 3-Methyl-Glutarate; Propionyl-Glycine; Mevalonate-Lactone; Tiglyl Glycine; Glutaconate; 3-Hydroxyisovaleric Acid; 3-Hydroxy-Adipate; 3-Hydroxy-Sebacic Acid; 3-Hydoxy-Suberic Acid; 5-Hydroxyhexanoic Acid; 7-Hydroxy-Octanoate; Ethylmalonic Acid; Hexanoyl-Glycine; Methyl-Succinate; Suberyl-Glycine; 7Z,10Z-Hexadecadienoic Acid; (Z,Z,Z)-7,10,13-Hexadecatrienoic Acid; Trans-Delta-2-Heptadecanoic Acid; Trans,Cis,Cis-2,11,14-Eicosatrienoic Acid; 5,8,11,14,17-Eicosapentenoic Acid; isobutyrylglycine; succinate semialdehyde; 16alpha-hydroxydehydroepiandrosterone; 2-hydroxyestradiol-17beta; 2-methoxyestrone; cholesterol-ester-palm; 15-deoxy-prostaglandin J2; tryptamine; N-methylsalsolinol; S-adenosylmethioninamine; apoB100; apoC2; apoC3; Dopamine-4-O-Glucuronide; Dopamine-3-O-Glucuronide; 4-S-Glutathionyl-5,6-Dihydroxyindoline; 5-S-Cysteinyldopamine; 5-S-glutathionyl-dopamine; 6,7-dihydroxy-1,2,3,4-tetrahydroisoquinoline; 1,2-dehydrosalsolinol; GD2; GD1a; 5-S-glutathionyl-L-dopa; 5-S-Cysteinylglycine Dopa; 5-S-cysteinyldopa; Ganglioside Gm1; GM1b; GD1b; GT1b; 3-Dehydrochenodeoxychollyc acid; 7oxo-3alpha-hydroxy-5beta-cholan-24-oic acid; 3-Dehydrocholic acid; 3oxo-7alpha,12alpha-Dihydroxy-5beta-cholan-24-oic acid; 3-dehydro-Deoxycholate; 3-dehydro-Lithocholate; Cholic acid-24glucuronide, CA-24G; Cholic acid 3-sulfate; Chenodeoxycholic acid-24glucuronide, CDCA-24G; Chenodeoxycholic acid-3glucuronide, CDCA-3G; Deoxycholic acid-24glucuronide, CDA-24G; Deoxycholic acid-3glucuronide, CDA-3G; Deoxycholic acid 3-sulfate; Glycocholic acid 3-sulfate; Glycochenodeoxycholic acid 3-sulfate; Glycodeoxycholic acid 3-sulfate; Glycoursodeoxycholic acid 3-sulfate.

Boundary reactions, extracellular, closed by default: Hyocholic acid-24glucuronide, HCA-24G; Hyocholic acid-6glucuronide, HCA-6G; Hyodeoxycholic acid-24glucuronide, HDCA-24G; Hyodeoxycholic acid-6glucuronide, HDCA-6G; Hyocholic acid; gamma-Muricholate; Lithocholic acid-24glucuronide, CDCA-24G; Lithocholic acid-3glucuronide, CDCA-3G; Lithocholic acid 3-sulfate; Taurocholic acid 3-sulfate; Taurochenodeoxycholic acid 3-sulfate; Taurodeoxycholic acid 3-sulfate; Taurohyocholic acid; N-(3alpha,6alpha,7alpha-Trihydroxy-5beta-cholan-24-oyl)taurine; Tauroursodeoxycholic acid 3-sulfate; 13,31-O-Didesmethyl-tacrolimus; 13-O-desmethyl tacrolimus, 13-DMT or M-I; 13,15-O-didesmethyl tacrolimus; 15,31-O-Didesmethyl-tacrolimus; 15-DMT or M-III, 15-O-desmethyl tacrolimus; 1-hydroxy S-ibuprofen; 1-hydroxy S-ibuprofen-glucuronide; 1'-OH-midazolam-glucuronide; 1'-OH-midazolam; 2-hydroxy-atorvastatin-acid / ortho-hydroxy-atorvastatin acid; 2-hydroxy-atorvastatin-acyl-glucuronide; 2-hydroxy-atorvastatin-lactone / ortho-hydroxy-atorvastatin lactone; 2-hydroxy-R-ibuprofen; 2-hydroxy-S-ibuprofen; 2-hydroxy S-ibuprofen-glucuronide; 31-DMT or M-II, 31-O-desmethyl tacrolimus; 3'-alpha,5'beta-dihydroxy-pravastatin / 3'-alpha5'beta6'beta-trihydroxy pravastatin; 3',5'-dihydrodiol-simvastatin-lactone form; 3-hydroxy R-ibuprofen; 3-hydroxy S-ibuprofen; 3-hydroxy S-ibuprofen-glucuronide; 3''-hydroxy-lovastatin acid form; 3'-hydroxy-simvastatin-acid form; 3-alpha-iso-pravastatin; 3-hydroxy-acetaminophen; 4-beta-OH-gliclazide; 4-hydroxy-atorvastatin-acid / para-hydroxy-atorvastatin acid; 4-OH-midazolam-glucuronide; 4-OH-midazolam; 3-keto-5,6,-dihydroxy-pravastatin; 5,6-epoxy-3-alpha-iso-pravastatin; 5-hydroxy-fluvastatin; 5-hydroxy-fluvastatin-glucuronide; 6-alpha-OH-gliclazide; 6-beta-OH-gliclazide; 6-beta-OH-gliclazide-glucuronide; 6'-beta-carboxy-simvastatin-acid form; 6-epipravastatin; 6'-beta-hydroxy-lovastatin lactone form; 6'-beta-hydroxy-methyl-simvastatin-acid form; 6'-beta-hydroxy simvastatin acid; 6'-exomethylene-lovastatin-acid form; 6'-exomethylene-lovastatin lactone form; 6-hydroxy-fluvastatin; 6-hydroxy-fluvastatin-glucuronide; 7-alpha-OH-gliclazide; 7-beta-OH-gliclazide; 7-beta-OH-gliclazide-glucuronide; 7-hydroxy-3-alpha-iso-pravastatin; acetaminophen/paracetamol; Acetaminophen glucuronide; acetaminophen-glutathione-conjugate; AM1A4N (cyclosporine); AM1Ac (cyclosporine); AM1A (cyclosporine); AM1AL (cyclosporine); AM1c4N9 (cyclosporine); AM1c9 (cyclosporine); AM1c (cyclosporine); AM1c-glucuronide (cyclosporine); AM1 (cyclosporine); AM4N (cyclosporine); AM9 (cyclosporine); atorvastatin-acid; R-carboxy ibuprofen; S-carboxy ibuprofen; S-carboxy ibuprofen glucuronide; carboxy-gliclazide; cerivastatin; cerivastatin-M1; cerivastatin-M23; cerivastatin-M24; cyclosporine-sulphate; cysteine-conjugate-acetaminophen; deoxy-fluvastatin-dinor; N-desisopropyl-fluvastatin; dehydro-gliclazide; 31-O-Desmethyl,19-Hydroxy,37, 39-Epoxy-tacrolimus; fluvastatin; des-isopropyl-dihydro-fluvastatin-tetranor; des-isopropyl-dihydro-fluvastatin-tetranor-glucuronide; glucuronide-conjugate of 3-methoxy-acetaminophen; Gliclazide; glucuronide-thiomethyl-acetaminophen conjugate; ibuprofen-R; ibuprofen-S; ibuprofen acyl glucuronide; 3'-hydroxy-iso-delta-4',5'-hydroxy acid form of lovastatin; Losartan-E3174/ losartan-M6; Losartan; Losartan-N1-glucuronide; Losartan-M1; Losartan-M2; Losartan-M4 (glucuronide derivative); Losartan-M5; Losartan-N2-glucuronide / Losartan-M7; lovastatin lactone form; Midazolam-glucuronide; acetaminophen-mercapturate-conjugate/N-acetyl-cysteine-acetaminophen; Methyl-hydroxy-gliclazide; N-desmethyl-rosuvastatin; Nitropyridine metabolite of nifedipine; hydroxy metabolite of nifedipine; oxypurinol-1-riboside; oxypurinol-7-riboside; des-isoproylpropionic-acid-fluvastatin; pitavastatin; pitavastatin-lactone; pitavastatin-M3; pravastatin glucuronide; rosuvastatin; rosuvastatin-5S-lactone; sulphate-conjugate-3-methoxy-acetaminophen; simvastatin lactone form; simvastatin dihydroxy acid form; sulphate-conjugate of thiomethyl-acetaminophen; sulphate-conjugate-acetaminophen; taurine conjugate of S-ibuprofen; threo-isomer of fluvastain; trans-lactone-fluvastatin; Torasemide; Torasemide-M1; Torasemide-M3; Torasemide-M5; triol metabolite of pravastatin; thiomethyl-sulphoxide-acetaminophen-glucuronide; thiomethyl-sulphoxide-acetaminophen-sulphate; 1-alpha,25-dihydroxyvitamin D2; 1,2-diacylglycerol-chylomicron pool; fatty acid-chylomicron pool; 1-acylglycerol-chylomicron pool; 1,2-diacylglycerol-VLDL pool; fatty acid-VLDL pool; 1-acylglycerol-VLDL pool; fatty acid-uptake pool; (13Z)-octadecenoic acid; (7Z)-octadecenoic acid.

Boundary reactions, extracellular, closed by default: (7Z)-tetradecenoic acid; 7-palmitoleic acid; 8,11-eicosadienoic acid; bile-PC pool; carbonate; 20-hydroxy-arachidonate; 1,2-diacylglycerol-LD-PC pool; N-formyl-L-glutamate; dehydrocholic acid; omega-muricholic acid; taurohyocholic acid; glycohyocholic acid; glycohyodeoxycholic acid; glycodehydrocholic acid; hyocholic acid; tauro-omega-muricholic acid; taurodehydrocholic acid; tauro-hyodeoxycholic acid.